One subsystem of AGORA2 Bradyrhizobium yuanmingense CCBAU 05623, a genome-scale metabolic model of Bradyrhizobium yuanmingense CCBAU 05623, version 2.01: 7 reactions and 13 genes.

reaction | equation | compartment | EC | gene rule | PMID
1-pyrroline-5-carboxylate dehydrogenase | 1-Pyrroline-5-carboxylate + 2 Water + Nicotinamide adenine dinucleotide => L-glutamate + proton + Nicotinamide adenine dinucleotide - reduced | cytosol | 1.5.1.12 | IC58_RS06885 | -
Glutamine Synthetase | ATP + L-glutamate + Ammonium => ADP + L-glutamine + proton + hydrogenphosphate | cytosol | 6.3.1.2 | (IC58_RS23405 or IC58_RS14705) or IC58_RS01080 | -
glutaminase | L-glutamine + Water => L-glutamate + Ammonium | cytosol | 1.4.1.13, 1.4.7.1, 3.5.1.2, 3.5.1.38, 4.3.3.6, 6.3.4.2, 6.3.5.2, 6.3.5.4, 6.3.5.5 | IC58_RS02140 or (IC58_RS16415 or IC58_RS02765) | -
L-Glutamate:NADP+ oxidoreductase (transaminating) | 2 L-glutamate + Nicotinamide adenine dinucleotide phosphate <=> 2-Oxoglutarate + L-glutamine + proton + Nicotinamide adenine dinucleotide phosphate - reduced | cytosol | 1.4.1.13 | (IC58_RS08070 or IC58_RS33720) and (IC58_RS24375 or IC58_RS08065) | -
D-alanine transaminase | 2-Oxoglutarate + D-alanine <=> D-Glutamate + Pyruvate | cytosol | 2.6.1.21 | IC58_RS07330 | -
glutamate racemase | D-Glutamate <=> L-glutamate | cytosol | 5.1.1.3 | IC58_RS29145 | -
1-pyrroline-5-carboxylate dehydrogenase | L-Glutamate 5-semialdehyde + Water + Nicotinamide adenine dinucleotide => L-glutamate + 2 proton + Nicotinamide adenine dinucleotide - reduced | cytosol | 1.5.1.12 | IC58_RS06885 | -

Subsystem: Glutamate metabolism